Pentose phosphate pathway in Peptoniphilus senegalensis JC140
Subsystem of 1033744.3 (emmamglass/ProbioticsAndWomensHealth), a genome-scale metabolic model of Peptoniphilus senegalensis JC140. It holds 11 reactions and 11 genes.
The model file names no subsystems; reactions are grouped by the subsystem or pathway that their identifiers have in BiGG, VMH, KEGG or MetaCyc, so a group may be only a fragment of its pathway.
Identifiers like phar:NCTC13077_00815 are KEGG genes, often of other species, which seem to stand in for this genome's matching genes.

reaction | equation | compartment | EC | gene rule | PMID
2-Deoxy-D-Ribose-5-Phosphate Acetaldehyde-Lyase (D-Glyceraldehyde-3-Phosphate-Forming) | deoxyribose-5-phosphate <-> Acetaldehyde + Glyceraldehyde3-phosphate | cytosol | 4.1.2.4 | phar:NCTC13077_00815 | -
Transketolase | D-Xylulose5-phosphate + alpha-D-Ribose 5-phosphate <-> Sedoheptulose7-phosphate + Glyceraldehyde3-phosphate | cytosol | 2.2.1.1 | phar:NCTC13077_00124 | -
D-Fructose 6-phosphate:D-glyceraldehyde-3-phosphate glycolaldehyde transferase | D-Xylulose5-phosphate + D-Erythrose4-phosphate <-> 6-O-phosphonato-beta-D-fructofuranose + Glyceraldehyde3-phosphate | cytosol | 2.2.1.1 | phar:NCTC13077_00124 | -
Transaldolase | Glyceraldehyde3-phosphate + Sedoheptulose7-phosphate <-> D-fructose-6-phosphate + D-Erythrose4-phosphate | cytosol | 2.2.1.2 | phar:NCTC13077_00830 | -
Ribokinase | D-Ribose + ATP <-> ADP + H+ + ribose-5-phosphate | cytosol | 2.7.1.15 | mbj:KQ51_01759 | -
5-phosphoribose isomerase | ribose-5-phosphate <-> D-Ribulose5-phosphate | cytosol | 5.3.1.6 | phar:NCTC13077_00441 or pcay:FRD00_24375 | -
Erythrose-4-Phosphate Epimerase | D-Ribulose5-phosphate <-> D-Xylulose5-phosphate | cytosol | 5.1.3.1 | phar:NCTC13077_00769 | -
Phosphogluconate Dehydrogenase (Decarboxylating) | 6-Phospho-D-gluconate + NADP <-> NADPH + CO2 + D-Ribulose5-phosphate | cytosol | 1.1.1.351, 1.1.1.44 | snu:SPNA45_01674 | -
5-phosphoribose pyrophosphorylase | ATP + ribose-5-phosphate <-> AMP + H+ + PRPP | cytosol | 2.7.6.1 | phar:NCTC13077_01217 | -
Deoxyribokinase | ADP + H+ + deoxyribose-5-phosphate <-> Thyminose + ATP | cytosol | 2.7.1.15 | mbj:KQ51_01759 | -
Phosphoglucomutase | Ribose 1-phosphate <-> alpha-D-Ribose 5-phosphate | cytosol | 5.4.2.2, 5.4.2.7 | phar:NCTC13077_00909 or scou:SCORR_v1c07590 | -

Genes: phar:NCTC13077_00815, mbj:KQ51_01759, phar:NCTC13077_00769, phar:NCTC13077_00441, pcay:FRD00_24375, phar:NCTC13077_00909, scou:SCORR_v1c07590, snu:SPNA45_01674, phar:NCTC13077_01217, phar:NCTC13077_00124, phar:NCTC13077_00830